One subsystem of AGORA2 Shigella flexneri 2a str 301, a genome-scale metabolic model of Shigella flexneri 2a str 301, version 2.01: 4 reactions and 3 genes.

1. Dimethylallyltranstransferase, EC 2.5.1.1
   Dimethylallyl diphosphate + Isopentenyl diphosphate => Geranyl diphosphate + Diphosphate  (cytosol)
   Genes: unknown gene and ispB [SF3227] and ispA [SF0358] and unknown gene

2. Geranyltranstransferase, EC 2.5.1.10
   Geranyl diphosphate + Isopentenyl diphosphate => Farnesyl diphosphate + Diphosphate  (cytosol)
   Genes: ispA [SF0358] and ispB [SF3227] and unknown genes

3. Farnesyltranstransferase, EC 2.5.1.29
   Farnesyl diphosphate + Isopentenyl diphosphate => 2-trans,6-trans,10-trans-geranylgeranyl diphosphate(3-) + Diphosphate  (cytosol)
   Genes: ispB [SF3227]

4. Farnesyltranstransferase (Trans, Trans, Cis-Geranylgeranyl Diphosphate-Generating), EC 2.5.1.-
   Farnesyl diphosphate + Isopentenyl diphosphate => Diphosphate + trans,trans,cis-Geranylgeranyl diphosphate  (cytosol)
   Genes: yaeS [SF0164]

Genes: ispB, ispA, yaeS

Subsystem: Cholesterol metabolism